One subsystem of bc1011 (lanl/metconsin), a genome-scale metabolic model of an organism or community that the file does not name: 10 reactions.
The model file names no subsystems; reactions are grouped by the subsystem or pathway that their identifiers have in BiGG, VMH, KEGG or MetaCyc, so a group may be only a fragment of its pathway.

- ATP + heptosyl-heptosyl-kdo2-lipidA -> ADP + 4 H+ + phospho-heptosyl-heptosyl-kdo2-lipidA in the cytosol. LPS heptose kinase I (LPS core synthesis), no gene assigned. MetaNetX MNXR138511.
- ADP-L-glycero-D-manno-heptose + phospho-heptosyl-heptosyl-kdo2-lipidA -> ADP + heptosyl-phospho-heptosyl-heptosyl-kdo2-lipidA in the cytosol. heptosyltransferase III (LPS core synthesis), no gene assigned. MetaNetX MNXR100606.
- heptosyl-phospho-heptosyl-heptosyl-kdo2-lipidA + ATP -> phospho-heptosyl-phospho-heptosyl-heptosyl-kdo2-lipidA + ADP + H+ in the cytosol. LPS heptose kinase II (LPS core synthesis), no gene assigned. MetaNetX MNXR138512.
- CMP-KDO + phospho-heptosyl-phospho-heptosyl-heptosyl-kdo2-lipidA -> H+ + kdo-phospho-heptosyl-phospho-heptosyl-heptosyl-kdo2-lipidA + CMP in the cytosol. 3-deoxy-D-manno-octulosonic acid transferase III (LPS core biosynthesis), no gene assigned. MetaNetX MNXR101686.
- dTDP-rhamnose + kdo-phospho-heptosyl-phospho-heptosyl-heptosyl-kdo2-lipidA + 4 H+ -> inner core oligosaccharide lipid A + dTDP in the cytosol. rhamnosyltransferase I (LPS core biosynthesis), no gene assigned. MetaNetX MNXR142340.
- UDP-glucose + inner core oligosaccharide lipid A -> UDP + 4 H+ + glucosyl-inner core oligosaccharide lipid A in the cytosol. glucosyltransferase I (LPS core synthesis), no gene assigned. MetaNetX MNXR135833.
- UDP-glucose + glucosyl-inner core oligosaccharide lipid A -> UDP + galactosyl-glucosyl-inner core oligosaccharide lipid A in the cytosol. galactosyltransferase I (LPS core synthesis), no gene assigned. MetaNetX MNXR100015.
- UDP-glucose + galactosyl-glucosyl-inner core oligosaccharide lipid A -> UDP + glucosyl-galactosyl-glucosyl-inner core oligosaccharide lipid A in the cytosol. glucosyltransferase II (LPS core synthesis), no gene assigned. MetaNetX MNXR100227.
- glucosyl-galactosyl-glucosyl-inner core oligosaccharide lipid A + UDP-glucose -> UDP + glucosyl-glucosyl-galactosyl-glucosyl-inner core oligosaccharide lipid A in the cytosol. glucosyltransferase III (LPS core synthesis), no gene assigned. MetaNetX MNXR100228.
- ADP-L-glycero-D-manno-heptose + glucosyl-glucosyl-galactosyl-glucosyl-inner core oligosaccharide lipid A -> ADP + core oligosaccharide lipid A in the cytosol. heptosyltransferase IV (LPS core synthesis), no gene assigned. MetaNetX MNXR100607.

Subsystem: Lipopolysaccharide Biosynthesis / Recycling